Organism: Mus musculus
Category: Metabolic
Propagated by homology from PW040271

Summary:
A triglyceride (TG, triacylglycerol, TAG, or triacylglyceride) is an ester derived from glycerol and three fatty acids. Triglycerides are the main constituents of body fat in humans and other animals, as well as vegetable fat. They are also present in the blood to enable the bidirectional transference of adipose fat and blood glucose from the liver, and are a major component of human skin oils (Wikipedia). De novo biosynthesis of triglycerides is also known as the phosphatidic acid pathway, and it is mainly associated with the liver and adipose tissue. All membrane-localized enzymes are coloured dark green in the image. First, dihydroxyacetone phosphate (or glycerone phosphate) from glycolysis is used by the cytosolic enzyme glycerol-3-phosphate dehydrogenase [NAD(+)] to synthesize sn-glycerol 3-phosphate. Second, the mitochondrial outer membrane enzyme glycerol-3-phosphate acyltransferase esterifies an acyl-group to the sn-1 position of sn-glycerol 3-phosphate to form 1-acyl-sn-glycerol 3-phosphate (lysophosphatidic acid or LPA). The next three steps are localized to the endoplasmic reticulum membrane. The enzyme 1-acyl-sn-glycerol-3-phosphate acyltransferase converts LPA into phosphatidic acid (1,2-diacyl-sn-glycerol 3-phosphate) by esterifying an acyl-group to the sn-2 position of the glycerol backbone. Next, magnesium-dependent phosphatidate phosphatase catalyzes the conversion of phosphatidic acid into diacylglycerol. Last, the enzyme diacylglycerol O-acyltransferase synthesizes triacylglycerol from diacylglycerol and a fatty acyl-CoA.

Proteins:
Diacylglycerol O-acyltransferase 1 (Dgat1, Q9Z2A7); Glycerol-3-phosphate acyltransferase 1, mitochondrial (Gpam, Q61586); Phosphatidate phosphatase LPIN1 (Lpin1, Q91ZP3); 1-acyl-sn-glycerol-3-phosphate acyltransferase beta (Agpat2, Q8K3K7); Glycerol-3-phosphate dehydrogenase [NAD(+)], cytoplasmic (Gpd1, P13707)

Metabolites:
Anteisopentacosanoyl-CoA; Coenzyme A; DG(a-25:0/i-15:0/0:0); Dihydroxyacetone phosphate; Glycerol 3-phosphate; Hydrogen Ion; Isoheptadecanoyl-CoA; Isopentadecanoyl-CoA; LPA(a-25:0/0:0); NAD; NADH; PA(a-25:0/i-15:0); Phosphate; TG(a-25:0/i-15:0/i-17:0); Water

Steps:
1. NADH + Dihydroxyacetone phosphate + Hydrogen Ion => NAD + Glycerol 3-phosphate; catalyst: Glycerol-3-phosphate dehydrogenase [NAD(+)], cytoplasmic (Gpd1)
2. Anteisopentacosanoyl-CoA + Glycerol 3-phosphate => Coenzyme A + LPA(a-25:0/0:0); catalyst: Glycerol-3-phosphate acyltransferase 1, mitochondrial (Gpam)
3. Transport: LPA(a-25:0/0:0) [Mitochondrial Outer Membrane] => LPA(a-25:0/0:0) [Endoplasmic Reticulum Membrane]
4. LPA(a-25:0/0:0) + Isopentadecanoyl-CoA => Coenzyme A + PA(a-25:0/i-15:0); catalyst: 1-acyl-sn-glycerol-3-phosphate acyltransferase beta (Agpat2)
5. Water + PA(a-25:0/i-15:0) => DG(a-25:0/i-15:0/0:0) + Phosphate; catalyst: Phosphatidate phosphatase LPIN1 (Lpin1)
6. Isoheptadecanoyl-CoA + DG(a-25:0/i-15:0/0:0) => TG(a-25:0/i-15:0/i-17:0) + Coenzyme A; catalyst: Diacylglycerol O-acyltransferase 1 (Dgat1)

Linked pathways:
Glycolysis via Dihydroxyacetone phosphate

References:
PMID 8944226

Pathway: De Novo Triacylglycerol Biosynthesis TG(a-25:0/i-15:0/i-17:0) (SMP0103589, PW104629)